Cardiolipin Biosynthesis CL(8:0/18:0/a-21:0/i-22:0) (SMP0696659)

Organism: Rattus norvegicus
Category: Metabolite Pathway / Metabolic
Propagated by homology from SMP0239512

Summary:
Cardiolipin (CL) is an important component of the inner mitochondrial membrane where it constitutes about 20% of the total lipid composition. It is essential for the optimal function of numerous enzymes that are involved in mitochondrial energy metabolism (Wikipedia). Cardiolipin biosynthesis occurs mainly in the mitochondria, but there also exists an alternative synthesis route for CDP-diacylglycerol that takes place in the endoplasmic reticulum. This second route may supplement this pathway. All membrane-localized enzymes are coloured dark green in the image. First, dihydroxyacetone phosphate (or glycerone phosphate) from glycolysis is used by the cytosolic enzyme glycerol-3-phosphate dehydrogenase [NAD(+)] to synthesize sn-glycerol 3-phosphate. Second, the mitochondrial outer membrane enzyme glycerol-3-phosphate acyltransferase esterifies an acyl-group to the sn-1 position of sn-glycerol 3-phosphate to form 1-acyl-sn-glycerol 3-phosphate (lysophosphatidic acid or LPA). Third, the enzyme 1-acyl-sn-glycerol-3-phosphate acyltransferase converts LPA into phosphatidic acid (PA or 1,2-diacyl-sn-glycerol 3-phosphate) by esterifying an acyl-group to the sn-2 position of the glycerol backbone. PA is then transferred to the inner mitochondrial membrane to continue cardiolipin synthesis. Fourth, magnesium-dependent phosphatidate cytidylyltransferase catalyzes the conversion of PA into CDP-diacylglycerol. Fifth, CDP-diacylglycerol--glycerol-3-phosphate 3-phosphatidyltransferase synthesizes phosphatidylglycerophosphate (PGP). Sixth, phosphatidylglycerophosphatase and protein-tyrosine phosphatase dephosphorylates PGP to form phosphatidylglycerol (PG). Last, cardiolipin synthase catalyzes the synthesis of cardiolipin by transferring a phosphatidyl group from a second CDP-diacylglycerol to PG. It requires a divalent metal cation cofactor.

References:
PMID 15057822, PMID 22673903, PMID 15489334, PMID 15632090